Purine catabolism in Cutibacterium acnes HL036PA1
Subsystem of AGORA2 Cutibacterium acnes HL036PA1, a genome-scale metabolic model of Cutibacterium acnes HL036PA1, version 2.01. It holds 13 reactions and 14 genes.

1. 5aizc decarboxylase (5AIZCDC), EC 4.1.1.21
   5-amino-1-(5-phospho-D-ribosyl)imidazole-4-carboxylate + proton => 5-amino-1-(5-phospho-D-ribosyl)imidazole + Carbon dioxide  (cytosol)
   Genes: (HMPREF9604_RS05925 and HMPREF9604_RS05930) or HMPREF9604_RS05930 or HMPREF9604_RS05925

2. 5-Hydroxyisourate amidohydrolase (5HISAH)
   5-Hydroxyisourate + Water <=> 5-Hydroxy-2-oxo-4-ureido-2,5-dihydro-1H-imidazole-5-carboxylate + proton  (cytosol)
   Genes: HMPREF9604_RS02865 or WP_002515650.1

3. Adenosine Deaminase (ADA), EC 3.5.4.4
   Adenosine + Water + proton => Inosine + Ammonium  (cytosol)
   Genes: WP_002519568.1 or HMPREF9604_RS04945

4. Purine-Nucleoside Phosphorylase (Inosine) (PUNP5), EC 2.4.2.1, 2.4.2.15
   Inosine + hydrogenphosphate <=> Hypoxanthine + alpha-D-Ribose 1-phosphate  (cytosol)
   Genes: HMPREF9604_RS00870 or WP_002519602.1

5. Purine-Nucleoside Phosphorylase (Deoxyinosine) (PUNP6), EC 2.4.2.1, 2.4.2.4
   Deoxyinosine + hydrogenphosphate <=> 2-Deoxy-D-ribose 1-phosphate + Hypoxanthine  (cytosol)
   Genes: HMPREF9604_RS00870 or WP_002519602.1

6. Purine-Nucleoside Phosphorylase (Deoxyadenosine) (PUNP2), EC 2.4.2.1
   2-deoxyadenosine + hydrogenphosphate <=> 2-Deoxy-D-ribose 1-phosphate + Adenine  (cytosol)
   Genes: HMPREF9604_RS00870 or WP_002519602.1

7. Purine-Nucleoside Phosphorylase (Deoxyguanosine) (PUNP4), EC 2.4.2.1, 2.4.2.4
   Deoxyguanosine + hydrogenphosphate <=> 2-Deoxy-D-ribose 1-phosphate + Guanine  (cytosol)
   Genes: HMPREF9604_RS00870 or WP_002519602.1

8. Guanine Deaminase (GUAD), EC 3.5.4.3
   Guanine + Water + proton => Ammonium + Xanthine  (cytosol)
   Genes: HMPREF9604_RS04945 or WP_002519568.1

9. Xanthine phosphoribosyltransferase, reversible (XPPTr), EC 2.4.2.22, 2.4.2.8
   Diphosphate + Xanthosine 5-phosphate <=> 5-Phospho-alpha-D-ribose 1-diphosphate + Xanthine  (cytosol)
   Genes: HMPREF9604_RS08710 or HMPREF9604_RS04580

10. Purine-Nucleoside Phosphorylase (Guanosine) (PUNP3), EC 2.4.2.1, 2.4.2.15
   Guanosine + hydrogenphosphate <=> Guanine + alpha-D-Ribose 1-phosphate  (cytosol)
   Genes: HMPREF9604_RS00870 or WP_002519602.1

11. Purine nucleoside:orthophosphate ribosyltransferase (PNSDOPRT)
   Nebularine + hydrogenphosphate <=> Purine + alpha-D-Ribose 1-phosphate  (cytosol)
   Genes: WP_002519602.1

12. adenosine hydrolase (ADNUC), EC 3.2.2.8
   Adenosine + Water => Adenine + D-ribose  (cytosol)
   Genes: WP_002519490.1 or HMPREF9604_RS05395

13. 5-Nucleotidase (IMP) (NTD11), EC 3.1.3.5, 3.1.3.99
   Water + IMP => Inosine + hydrogenphosphate  (cytosol)
   Genes: HMPREF9604_RS05300 or HMPREF9604_RS05295

Genes: HMPREF9604_RS05925, HMPREF9604_RS05930, HMPREF9604_RS02865, WP_002515650.1, WP_002519568.1, HMPREF9604_RS04945, WP_002519490.1, HMPREF9604_RS05395, HMPREF9604_RS05300, HMPREF9604_RS05295, WP_002519602.1, HMPREF9604_RS00870, HMPREF9604_RS08710, HMPREF9604_RS04580